Glyoxylate Metabolism in an organism or community that the file does not name
Subsystem of lane122s000519_bin.1.s (franciscozorrilla/soil_auxo), a genome-scale metabolic model of an organism or community that the file does not name. It holds 4 reactions and 3 genes.
The model file names no subsystems; reactions are grouped by the subsystem or pathway that their identifiers have in BiGG, VMH, KEGG or MetaCyc, so a group may be only a fragment of its pathway.

reaction | equation | compartment | EC | gene rule | PMID
GLXCL: Glyoxalate carboligase | 2 Glyoxylate + H+ → 2-Hydroxy-3-oxopropanoate + CO2 | cytosol | 4.1.1.47 | NODE_40_length_26327_cov_8_810095_20 | -
GLYCK: Glycerate kinase | ATP + (R)-Glycerate → 3-Phospho-D-glycerate + ADP + H+ | cytosol | 2.7.1.31 | NODE_63_length_11675_cov_4_940766_7 | -
GLYCLTDx: Glycolate dehydrogenase (NAD) | Glyoxylate + H+ + NADH → Glycolate + NAD+ | cytosol | 1.1.1.26, 1.1.1.29, 1.1.1.79 | NODE_71_length_8981_cov_6_668127_1 | -
GLYCLTDy: Glycolate dehydrogenase (NADP) | Glyoxylate + H+ + NADPH → Glycolate + NADP+ | cytosol | 1.1.1.79 | NODE_71_length_8981_cov_6_668127_1 | -